One subsystem of EMBL GEMs Wolbachia endosymbiont of Onchocerca ochengi wOo, a genome-scale metabolic model of Wolbachia endosymbiont of Onchocerca ochengi wOo: 3 reactions and 2 genes.
The model file names no subsystems; reactions are grouped by the subsystem or pathway that their identifiers have in BiGG, VMH, KEGG or MetaCyc, so a group may be only a fragment of its pathway.

- AMP + Inorganic triphosphate <=> ADP + Diphosphate in the cytosol. Adenylate kinase (Inorganic triphosphate) (EC 2.7.4.3), encoded by WP_014869286.1.
- CMP + H+ + H2O => Ammonium + UMP in the cytosol. CMP deaminase (EC 3.5.4.12), no gene assigned.
- ATP + Ammonium + UTP => ADP + CTP + 2 H+ + Phosphate in the cytosol. CTP synthase  NH3 (EC 6.3.4.2), encoded by WP_014869194.1.

Subsystem: Nucleotide Metabolism